Tryptophan metabolism in Homo sapiens
Subsystem of NCI_H226_Zielinski_2017_core (PhysiCelldFBA/dfba_sbml_models), a genome-scale metabolic model of Homo sapiens. It holds 12 reactions and 13 genes.
The model file names no subsystems; reactions are grouped by the subsystem or pathway that their identifiers have in BiGG, VMH, KEGG or MetaCyc, so a group may be only a fragment of its pathway.

reaction | equation | compartment | EC | gene rule | PMID
GLUTCOADHm: glutaryl-CoA dehydrogenase (mitochondria) | FAD + Glutaryl-CoA + H+ → Crotonoyl-CoA + CO2 + FADH2 | mitochondrion | 1.3.8.6, 1.3.99.7 | GCDH or GCDH | -
ECOAH1m: 3-hydroxyacyl-CoA dehydratase (3-hydroxybutanoyl-CoA) (mitochondria) | (S)-3-Hydroxybutanoyl-CoA ⇌ Crotonoyl-CoA + H2O | mitochondrion | 4.2.1.150, 4.2.1.17, 4.2.1.55 | AUH or ECHS1 or (HADHA and HADHB) | -
HACD1m: 3-hydroxyacyl-CoA dehydrogenase (acetoacetyl-CoA) (mitochondria) | Acetoacetyl-CoA + H+ + NADH ⇌ (S)-3-Hydroxybutanoyl-CoA + NAD+ | mitochondrion | 1.1.1.35 | HSD17B10 or (HADHA and HADHB) or HADH | -
TRPO2: L-Tryptophan:oxygen 2,3-oxidoreductase (decyclizing) | O2 + L-Tryptophan → L-Formylkynurenine | cytosol | 1.13.11.11, 1.13.11.52 | TDO2 | -
FKYNH: N-Formyl-L-kynurenine amidohydrolase | L-Formylkynurenine + H2O → L-Kynurenine + Formate + H+ | cytosol | 3.5.1.9 | - | -
KYN3OX: kynurenine 3-monooxygenase | L-Kynurenine + H+ + NADH + O2 → H2O + 3-Hydroxy-L-kynurenine + NAD+ | cytosol | 1.14.13.9 | KMO | -
HKYNH: 3-Hydroxy-L-kynurenine hydrolase | H2O + 3-Hydroxy-L-kynurenine → 3-Hydroxyanthranilate + L-Alanine | cytosol | 3.7.1.3 | KYNU | -
3HAO: 3-hydroxyanthranilate 3,4-dioxygenase | 3-Hydroxyanthranilate + O2 → 2-Amino-3-carboxymuconate semialdehyde + H+ | cytosol | 1.13.11.6 | HAAO | -
PCLAD: picolinic acid decarboxylase | 2-Amino-3-carboxymuconate semialdehyde + H+ → 2-Aminomuconate 6-semialdehyde + CO2 | cytosol | 4.1.1.45 | ACMSD | -
AM6SAD: aminomuconate-semialdehyde dehydrogenase | 2-Aminomuconate 6-semialdehyde + H2O + NAD+ → 2-Aminomuconate + 2 H+ + NADH | cytosol | 1.2.1.32 | - | -
AMCOXO: 2-aminomuconate reductase | 2-Aminomuconate + H+ + H2O + NADH → 2-Oxoadipate + NAD+ + Ammonium | cytosol | 1.5.1.- | - | -
2OXOADPTm: 2-oxoadipate shuttle (cytosol/mitochondria) | 2-Oxoadipate [cytosol] + 2-Oxoglutarate [mitochondrion] ⇌ 2-Oxoglutarate [cytosol] + 2-Oxoadipate [mitochondrion] | several | - | SLC25A21 | -

Genes: SLC25A21, HAAO, AUH, ECHS1, HADHA, HADHB, GCDH, HSD17B10, HADH, KYNU, KMO, ACMSD, TDO2